One subsystem of Lactobacillus crispatus SJ-3C-US (Tjmoutinho/Lactobacillus), a genome-scale metabolic model of Lactobacillus crispatus: 6 reactions and 2 genes.
The model file names no subsystems; reactions are grouped by the subsystem or pathway that their identifiers have in BiGG, VMH, KEGG or MetaCyc, so a group may be only a fragment of its pathway.

reaction | equation | compartment | EC | gene rule | PMID
chenodeoxycholoyltaurine amidohydrolase | H2O + Taurochenodeoxycholate <=> Taurine + Chenodiol | cytosol | 3.5.1.24, 3.5.1.74 | 575598_._3_._peg_._1653 | -
Taurocholate amidohydrolase | H2O + Taurocholate <=> Taurine + Cholate | cytosol | 3.5.1.24 | 575598_._3_._peg_._1653 | -
Glycocholate amidohydrolase | H2O + Glycocholate <=> Glycine + Cholate | cytosol | 3.5.1.24 | 575598_._3_._peg_._1653 | -
Glycochenodeoxycholate amidohydrolase | H2O + Glycochenodeoxycholate <=> Glycine + Chenodiol | cytosol | 3.5.1.24 | 575598_._3_._peg_._1653 | -
3alpha,7alpha,12alpha-trihydroxy-5beta-cholanoyl-CoA:propanoyl-CoA C-acyltransferase | Propionyl-CoA + Choloyl-CoA <=> CoA + 3alpha,7alpha,12alpha-Trihydroxy-5beta-24-oxocholestanoyl-CoA | cytosol | 2.3.1.176 | 575598_._3_._peg_._1113 | -
Propanoyl-CoA:acetyl-CoA C-acyltransferase | Propionyl-CoA + Chenodeoxycholoyl-CoA <=> CoA + 3alpha,7alpha-Dihydroxy-5beta-24-oxocholestanoyl-CoA | cytosol | 2.3.1.176 | 575598_._3_._peg_._1113 | -

Genes: 575598_._3_._peg_._1653, 575598_._3_._peg_._1113

Subsystem: Primary bile acid biosynthesis